One subsystem of Path2Models BMID000000140685, a genome-scale metabolic model of Filifactor alocis (strain ATCC 35896 / D40 B5): 7 reactions and 5 genes.
The model assigns no subsystems; reactions are grouped by the KEGG pathway of their KEGG reaction, so a group may be only a fragment of its pathway. Arrows are two-way because the pipeline did not curate directions.

1. L-cysteinylglycine dipeptidase, EC 3.4.11.1, 3.4.11.2, 3.4.11.23, 3.4.13.-, 3.4.13.18, 3.4.13.3
   H2O + L-cysteinylglycine ⇌ glycine + L-cysteine zwitterion  (intracellular)
   Genes: HMPREF0389_RS04875 [HMPREF0389_01358] or HMPREF0389_RS02550 [HMPREF0389_00126]

2. R04951, EC 3.4.11.1, 3.4.11.2, 3.4.11.23, 3.4.13.-
   H2O + R-S-Cysteinylglycine ⇌ S-alkyl-L-cysteine + glycine  (intracellular)
   Genes: HMPREF0389_RS04875 [HMPREF0389_01358] or HMPREF0389_RS02550 [HMPREF0389_00126]

3. D-glucose-6-phosphate:NADP+ 1-oxidoreductase, EC 1.1.1.49
   H(+) + 6-O-phosphono-D-glucono-1,5-lactone + NADPH ⇌ NADP(+) + beta-D-glucose 6-phosphate(2-)  (intracellular)

4. 6-phospho-D-gluconate:NADP+ 2-oxidoreductase (decarboxylating), EC 1.1.1.-, 1.1.1.44
   CO(2) + D-ribulose 5-phosphate(2-) + NADPH ⇌ 6-phosphonatooxy-D-gluconate + NADP(+)  (intracellular)

5. glutathione:NADP+ oxidoreductase, EC 1.6.4.2, 1.8.1.7
   H(+) + glutathione disulfide(2-) + NADPH ⇌ NADP(+) + 2 glutathione  (intracellular)
   Genes: MetaCyc_GHHW_1049_MONOMER

6. glutathione:hydrogen-peroxide oxidoreductase, EC 1.11.1.9
   hydrogen peroxide + 2 glutathione ⇌ glutathione disulfide(2-) + 2 H2O  (intracellular)
   Genes: HMPREF0389_RS08465 [HMPREF0389_01233] or MetaCyc_GHHW_1673_MONOMER

7. glutathione:lipid-hydroperoxide oxidoreductase, EC 1.11.1.12
   lipid + glutathione disulfide(2-) + 2 H2O ⇌ alkyl hydroperoxide + 2 glutathione  (intracellular)
   Genes: MetaCyc_GHHW_1673_MONOMER

Genes: HMPREF0389_RS08465, MetaCyc_GHHW_1673_MONOMER, HMPREF0389_RS04875, HMPREF0389_RS02550, MetaCyc_GHHW_1049_MONOMER

Subsystem: Glutathione metabolism